Prevotella_bivia_DNF00320_RAST_fbamodel_SEED_model (opencobra/COBRA.papers): Methane metabolism
Organism: Prevotella bivia DNF00320
3 reactions and 3 genes.
The model file names no subsystems; reactions are grouped by the subsystem or pathway that their identifiers have in BiGG, VMH, KEGG or MetaCyc, so a group may be only a fragment of its pathway.

- ATP + D-fructose-6-phosphate => ADP + H+ + D-fructose-1,6-bisphosphate in the cytosol_0. ATP:D-fructose-6-phosphate 1-phosphotransferase (EC 2.7.1.11), encoded by Prevotella_bivia_DNF00320.RAST.CDS.1429.
- H2O + D-fructose-1,6-bisphosphate => Phosphate + D-fructose-6-phosphate in the cytosol_0. D-Fructose-1,6-bisphosphate 1-phosphohydrolase (EC 3.1.3.11), encoded by Prevotella_bivia_DNF00320.RAST.CDS.938.
- D-fructose-1,6-bisphosphate <=> Glycerone-phosphate + Glyceraldehyde3-phosphate in the cytosol_0. D fructose 1 6 bisphosphate D glyceraldehyde 3 phosphate lyase glycerone phosphate forming (EC 4.1.2.13), encoded by Prevotella_bivia_DNF00320.RAST.CDS.598.

Genes: Prevotella_bivia_DNF00320.RAST.CDS.1429, Prevotella_bivia_DNF00320.RAST.CDS.938, Prevotella_bivia_DNF00320.RAST.CDS.598